AGORA2 Staphylococcus epidermidis VCU127: Glycine, serine, alanine, and threonine metabolism
Organism: Staphylococcus epidermidis VCU127
22 reactions and 29 genes.

- L-aspartate + ATP => 4-Phospho-L-aspartate + ADP in the cytosol. aspartate kinase, irreversible, encoded by 904343.3.1097.peg or 904343.3.214.peg.
- L-Aspartate 4-semialdehyde + NADP+ + phosphate <=> 4-Phospho-L-aspartate + H+ + NADPH in the cytosol. aspartate-semialdehyde dehydrogenase (EC 1.2.1.11), encoded by 904343.3.1098_2.peg.
- Choline + NAD+ => betaine aldehyde + H+ + NADH in the cytosol. choline dehydrogenase (EC 1.1.1.-, 1.1.1.1), encoded by SEVCU127_RS08455 or (WP_001829310.1 or EQW00_RS02195 or SEVCU127_RS03005 or SEVCU127_RS04230).
- betaine aldehyde + H2O + NAD+ => glycine betaine + 2 H+ + NADH in the cytosol. betaine-aldehyde dehydrogenase (EC 1.2.1.8), encoded by SEVCU127_RS08450.
- betaine aldehyde + H2O + NADP+ => glycine betaine + 2 H+ + NADPH in the cytosol. betaine-aldehyde dehydrogenase (EC 1.2.1.8), encoded by SEVCU127_RS08450.
- H+ + 3-hydroxypyruvate + NADH <=> D-glycerate + NAD+ in the cytosol. glycerate dehydrogenase (EC 1.1.1.29), encoded by (SEVCU127_RS03825 or SEVCU127_RS09395) or (SEVCU127_RS03825 or SEVCU127_RS09395) or (SEVCU127_RS03825 or SEVCU127_RS09395).
- H+ + 3-hydroxypyruvate + NADPH <=> D-glycerate + NADP+ in the cytosol. Glycerate dehydrogenase (NADP) (EC 1.1.1.79, 1.1.1.81), encoded by (SEVCU127_RS09395 or SEVCU127_RS03825) or (SEVCU127_RS03825 or SEVCU127_RS09395).
- L-homoserine + NAD+ <=> L-Aspartate 4-semialdehyde + H+ + NADH in the cytosol. homoserine dehydrogenase (NADH) (EC 1.1.1.3), encoded by 904343.3.213.peg.
- L-homoserine + NADP+ <=> L-Aspartate 4-semialdehyde + H+ + NADPH in the cytosol. homoserine dehydrogenase (NADPH) (EC 1.1.1.3), encoded by 904343.3.213.peg.
- ATP + L-homoserine => ADP + H+ + O-phosphonato-L-homoserine(2-) in the cytosol. homoserine kinase (EC 2.7.1.39), encoded by 904343.3.211_6.peg.
- H2O + O-phosphonato-L-homoserine(2-) => phosphate + L-threonine in the cytosol. Threonine Synthase (EC 4.2.3.1), encoded by 904343.3.212.peg.
- L-threonine => Acetaldehyde + Glycine in the cytosol. Threonine aldolase, encoded by 904343.3.227.peg.
- Glycine + H+ + Lipoylprotein => S-Aminomethyldihydrolipoylprotein + CO2 in the cytosol. glycine-cleavage complex (EC 1.4.4.2), encoded by SEVCU127_RS04715 or SEVCU127_RS04710.
- S-Aminomethyldihydrolipoylprotein + 5,6,7,8-Tetrahydrofolate => Dihydrolipolprotein + 5,10-Methylenetetrahydrofolate + Ammonium in the cytosol. glycine cleavage complex (EC 2.1.2.10), encoded by (SEVCU127_RS04705 and SEVCU127_RS09515) or (purN or SEVCU127_RS02435).
- Dihydrolipolprotein + NAD+ => H+ + Lipoylprotein + NADH in the cytosol. glycine-cleavage complex (EC 1.8.1.4), encoded by WP_002489801.1 or (unknown gene and SEVCU127_RS09515) or (SEVCU127_RS04715 and SEVCU127_RS04710 and SEVCU127_RS09515).
- L-serine + 5,6,7,8-Tetrahydrofolate <=> Glycine + H2O + 5,10-Methylenetetrahydrofolate in the cytosol. Glycine Hydroxymethyltransferase, Reversible (EC 2.1.2.1), encoded by 904343.3.1893.peg.
- NAD+ + L-threonine => L-2-amino-3-oxobutanoic acid + H+ + NADH in the cytosol. L-threonine dehydrogenase (EC 1.1.1.103), encoded by 904343.3.1556.peg.
- L-threonine => 2-Oxobutanoate + Ammonium in the cytosol. L-Threonine Deaminase (EC 4.3.1.19), encoded by 904343.3.2175_3.peg.
- 3-Phospho-D-glycerate + NAD+ <=> 3-phosphonatooxypyruvate(3-) + H+ + NADH in the cytosol. 3-Phospho-D-glycerateNAD+ 2-oxidoreductase (EC 1.1.1.95), encoded by 904343.3.374.peg.
- 3-phosphonatooxypyruvate(3-) + L-glutamate => 2-Oxoglutarate + O-Phospho-L-serine in the cytosol. Phosphoserine Transaminase (EC 2.6.1.52), encoded by 904343.3.1270_3.peg.
- H2O + O-Phospho-L-serine => phosphate + L-serine in the cytosol. Phosphoserine Phosphatase (L-Serine) (EC 3.1.3.3), encoded by 904343.3.1272_4.peg.
- Hydrogen sulfide + L-serine => L-cysteine + H2O in the cytosol. L-Serine hydro-lyase (adding homocysteine), encoded by SEVCU127_RS10475.

Genes: 904343.3.1098_2.peg, 904343.3.1097.peg, 904343.3.214.peg, SEVCU127_RS08450, SEVCU127_RS08455, WP_001829310.1, EQW00_RS02195, SEVCU127_RS03005, SEVCU127_RS04230, SEVCU127_RS10475, SEVCU127_RS04715, SEVCU127_RS04710, SEVCU127_RS04705, SEVCU127_RS09515, purN, SEVCU127_RS02435, WP_002489801.1, 904343.3.1893.peg, SEVCU127_RS03825, SEVCU127_RS09395, 904343.3.213.peg, 904343.3.211_6.peg, 904343.3.374.peg, 904343.3.1270_3.peg, 904343.3.1272_4.peg, 904343.3.227.peg, 904343.3.1556.peg, 904343.3.2175_3.peg, 904343.3.212.peg